Vibrio_vulnificus_YJ016_SEED_model (yw595/SEED), a genome-scale metabolic model of Vibrio vulnificus YJ016: subsystems with one or two reactions

CMP-N-acetylneuraminate Biosynthesis
- H2O + UDP-N-acetylglucosamine ⇌ UDP + N-Acetyl-D-mannosamine in the cytosol. UDP-N-acetyl-D-glucosamine 2-epimerase (EC 5.1.3.14), encoded by peg.409.
- ATP + N-Acetyl-D-mannosamine ⇌ ADP + N-Acetylmannosamine 6-phosphate in the cytosol. ATP:N-acyl-D-mannosamine 6-phosphotransferase (EC 2.7.1.60), encoded by peg.4532.

Chitin and N-acetylglucosamine utilization
- H2O + Chitobiose ⇌ 2 N-Acetyl-D-glucosamine in the cytosol. Hexosaminidase (EC 3.2.1.52), encoded by (peg.2809) or (peg.4468) or (peg.5617).
- H2O + N-Acetyl-D-glucosamine 6-phosphate ⇌ Acetate + D-Glucosamine phosphate in the cytosol. N-Acetyl-D-glucosamine-6-phosphate amidohydrolase (EC 3.5.1.25), encoded by (peg.1079) or (peg.4533) or (peg.4837).

Colanic acid biosynthesis
- GDP-mannose → H2O + GDP-4-dehydro-D-rhamnose in the cytosol. GDPmannose 4,6-hydro-lyase (EC 4.2.1.47), encoded by peg.417.
- NADP + GDP-L-fucose ⇌ NADPH + H+ + GDP-4-dehydro-D-rhamnose in the cytosol. GDP-L-fucose:NADP+ 4-oxidoreductase (3,5-epimerizing) (EC 1.1.1.271), encoded by peg.418.

Methicillin resistance in Staphylococci
- ATP + meso-2,6-Diaminopimelate + UDP-N-acetylmuramoyl-L-alanyl-D-glutamate → ADP + Phosphate + H+ + UDP-N-acetylmuramoyl-L-alanyl-D-gamma-glutamyl-meso-2-6-diaminopimelate in the cytosol. UDP-N-acetylmuramoyl-L-alanyl-D-glutamate:meso-2,6- (EC 6.3.2.13), encoded by peg.677.

Mannitol Utilization
- NAD + D-mannitol-1-phosphate ⇌ NADH + H+ + D-fructose-6-phosphate in the cytosol. D-Mannitol-1-phosphate:NAD+ 5-oxidoreductase (EC 1.1.1.17), encoded by peg.572.

Lysine degradation
- L-Lysine ⇌ L-beta-Lysine in the cytosol. L-Lysine 2,3-aminomutase (EC 5.4.3.2), encoded by peg.3169.
- L-Lysine + H+ → CO2 + Cadaverine in the cytosol. L-Lysine carboxy-lyase (EC 4.1.1.18), encoded by peg.2449 and peg.4851.

D-Tagatose and Galactitol Utilization
- ATP + D-Tagatose 6-phosphate ⇌ ADP + D-Tagatose 1,6-biphosphate in the cytosol. ATP:D-tagatose-6-phosphate 1-phosphotransferase (EC 2.7.1.144), encoded by (peg.4032) or (peg.5445) or (peg.4843).

Fructose utilization
- ATP + D-fructose-1-phosphate ⇌ ADP + D-fructose-1,6-bisphosphate in the cytosol. ATP:D-fructose-1-phosphate 6-phosphotransferase (EC 2.7.1.56), encoded by peg.4032.

Protein Acetylation and Deacetylation in Bacteria
- ATP + CoA + Acetate + H+ ⇌ PPi + AMP + Acetyl-CoA in the cytosol. Acetate:CoA ligase (AMP-forming) (EC 6.2.1.1), encoded by peg.5244.

Biphenyl Degradation
- H2O + Oxopent-4-enoate → 4-Hydroxy-2-oxovalerate in the cytosol. 2-oxopent-4-enoate hydratase (EC 4.2.1.80), encoded by peg.1649.

Di-Inositol-Phosphate biosynthesis
- H2O + Inositol 1-phosphate → Phosphate + H+ + L-Inositol in the cytosol. myo-Inositol 1-phosphate phosphahydrolase (EC 3.1.3.25), encoded by peg.5520.

Beta-Glucoside Metabolism
- H2O + Arbutin-6P ⇌ Quinol + beta-D-Glucose 6-phosphate in the cytosol. Arbutin 6-phosphate glucohydrolase (EC 3.2.1.86), encoded by (peg.2965) or (peg.5552).
- H2O + Salicin-6P ⇌ beta-D-Glucose 6-phosphate + Saligenin in the cytosol. Salicin 6-phosphate glucohydrolase (EC 3.2.1.86), encoded by (peg.2965) or (peg.5552).

Protection from Reactive Oxygen Species
- 2 O2- → O2 + H2O2 in the cytosol. Superoxide:superoxide oxidoreductase (EC 1.15.1.1), encoded by (peg.1246) or (peg.3181) or (peg.3618).
- 2 H2O2 → 2 H2O + O2 in the cytosol. hydrogen-peroxide:hydrogen-peroxide oxidoreductase (EC 1.11.1.21, 1.11.1.6), encoded by (peg.1574) or (peg.5443).

Phenylalanine and Tyrosine Branches from Chorismate
- NADP + Prephenate → NADPH + CO2 + p-hydroxyphenylpyruvate in the cytosol. Prephenate:NADP+ oxidoreductase(decarboxylating) (EC 1.3.1.13), encoded by peg.770.
- NAD + Prephenate → NADH + CO2 + p-hydroxyphenylpyruvate in the cytosol. Prephenate:NAD+ oxidoreductase(decarboxylating) (EC 1.3.1.43), encoded by peg.770.

Protocatechuate branch of beta-ketoadipate pathway
- 4-Carboxymuconolactone ⇌ H+ + 3-Carboxy-cis,cis-muconate in the cytosol. 2-Carboxy-2,5-dihydro-5-oxofuran-2-acetate lyase (decyclizing) (EC 5.5.1.2), encoded by peg.2311.

Threonine anaerobic catabolism gene cluster
- CoA + 2-Oxobutyrate ⇌ Formate + Propionyl-CoA in the cytosol. Acetyl-CoA:formate C-acetyltransferase (EC 2.3.1.54), encoded by peg.2410.
- ATP + H+ + Propionate ⇌ ADP + Propionyl phosphate in the cytosol. ATP:acetate phosphotransferase (EC 2.7.2.1), encoded by (peg.2201) or (peg.3985).

Hexitol degradation
- ATP + D-fructose-6-phosphate ⇌ ADP + D-fructose-1,6-bisphosphate in the cytosol. ATP:D-fructose-6-phosphate 1-phosphotransferase (EC 2.7.1.11), encoded by peg.5445.

Calvin-Benson cycle
- Sedoheptulose 1,7-bisphosphate ⇌ Glycerone-phosphate + D-Erythrose4-phosphate in the cytosol. Sedoheptulose 1,7-bisphosphate D-glyceraldehyde-3-phosphate-lyase (EC 4.1.2.13), encoded by peg.2925.

Glyoxylate bypass
- 4-Hydroxy-2-oxoglutarate ⇌ Pyruvate + Glyoxalate in the cytosol. 4-Hydroxy-2-oxoglutarate glyoxylate-lyase (EC 4.1.3.16), encoded by (peg.131) or (peg.4714) or (peg.4923) or (peg.623).
- H2O + Acetyl-CoA + Glyoxalate → CoA + H+ + L-Malate in the cytosol. L-Malate glyoxylate-lyase (CoA-acetylating) (EC 4.1.3.2), encoded by peg.809.

Lipid A-Ara4N pathway ( Polymyxin resistance )
- H2O + 2 NAD + UDP-glucose ⇌ 2 NADH + 3 H+ + UDPglucuronate in the cytosol. UDPglucose:NAD+ oxidoreductase (EC 1.1.1.22), encoded by peg.5369.

Maltose and Maltodextrin Utilization
- beta-D-Glucose 1-phosphate ⇌ beta-D-Glucose 6-phosphate in the cytosol. beta-D-Glucose 1-phosphate 1,6-phosphomutase (EC 5.4.2.6), encoded by peg.2252.
- H2O + Maltose ⇌ 2 D-Glucose in the cytosol. alpha-D-Glucoside glucohydrolase (EC 3.2.1.20), encoded by (peg.2196) or (peg.4087).

Glu-tRNA(Gln) transamidation
- ATP + L-Glutamate + H+ + tRNA-Glu → PPi + AMP + L-Glutamyl-tRNA-Glu in the cytosol. L-Glutamate:tRNA(Glu) ligase (AMP-forming) (EC 6.1.1.24), encoded by peg.1017.

Glycolate, glyoxylate interconversions
- H2O + 2-Phosphoglycolate → Phosphate + H+ + Glycolate in the cytosol. 2-Phosphoglycolate phosphohydrolase (EC 3.1.3.18), encoded by peg.5394.

Choline and Betaine Uptake and Betaine Biosynthesis
- H2O + NADP + Betaine aldehyde ⇌ NADPH + 2 H+ + BET in the cytosol. p-Cumic alcohol:NADP+ oxidoreductase (EC 1.2.1.8), encoded by peg.3834.
- H2O + NAD + Betaine aldehyde ⇌ NADH + 2 H+ + BET in the cytosol. p-cumic alcohol:NAD+ oxidoreductase (EC 1.2.1.8), encoded by peg.3834.

Chorismate Synthesis
- Chorismate → Prephenate in the cytosol. Chorismate pyruvatemutase (EC 5.4.99.5), encoded by (peg.770) or (peg.777).

tRNA modification Archaea Henri
- H2O + GTP → Formate + H+ + 7,8-Dihydroneopterin 3'-triphosphate in the cytosol. GTP 7,8-8,9-dihydrolase (EC 3.5.4.16), encoded by peg.4418.

Siderophore enterobactin biosynthesis and ferric enterbactin transport
- H2O + Isochorismate → Pyruvate + 2,3-Dihydroxy-2,3-dihydrobenzoate in the cytosol. Isochorismate pyruvate-hydrolase (EC 3.3.2.1), encoded by (peg.3589) or (peg.4631).
- NAD + 2,3-Dihydroxy-2,3-dihydrobenzoate ⇌ NADH + H+ + 2,3-Dihydroxybenzoate in the cytosol. 2,3-dihydro-2,3-dihydroxybenzoate:NAD+ oxidoreductase (EC 1.3.1.28), encoded by peg.4626.

Teichoic and lipoteichoic acids biosynthesis
- H2O + Bactoprenyl diphosphate → Phosphate + H+ + Undecaprenylphosphate in the cytosol. Undecaprenyl-diphosphate phosphohydrolase (EC 3.6.1.27), encoded by peg.638.

Sucrose Metabolism
- ATP + Glucose-1-phosphate ⇌ PPi + ADPglucose in the cytosol. ATP:alpha-D-glucose-1-phosphate adenyltransferase (EC 2.7.7.27), encoded by (peg.2381) or (peg.4048).
- UTP + Glucose-1-phosphate ⇌ PPi + UDP-glucose in the cytosol. UTP:alpha-D-glucose-1-phosphate uridylyltransferase (EC 2.7.7.9), encoded by (peg.3022) or (peg.434).

D-ribose utilization
- ATP + D-Ribose ⇌ ADP + ribose-5-phosphate in the cytosol. ATP:D-ribose 5-phosphotransferase (EC 2.7.1.15), encoded by (peg.5653) or (peg.596).
- ribose-5-phosphate ⇌ D-Ribulose5-phosphate in the cytosol. D-Ribose-5-phosphate ketol-isomerase (EC 5.3.1.6), encoded by peg.2918.

Carotenoids
- Isopentenyldiphosphate + DMAPP → PPi + Geranyldiphosphate in the cytosol. Dimethylallyl-diphosphate:isopentenyl-diphosphate (EC 2.5.1.10), encoded by (peg.537) or (peg.937).
- Isopentenyldiphosphate + Geranyldiphosphate → PPi + Farnesyldiphosphate in the cytosol. Geranyl-diphosphate:isopentenyl-diphosphate geranyltrans-transferase (EC 2.5.1.10), encoded by (peg.537) or (peg.937).

Fermentations: Lactate
- NAD + D-Lactate ⇌ NADH + Pyruvate + H+ in the cytosol. (R)-Lactate:NAD+ oxidoreductase (EC 1.1.1.28), encoded by peg.5083.
- NAD + L-Lactate ⇌ NADH + Pyruvate + H+ in the cytosol. (S)-Lactate:NAD+ oxidoreductase (EC 1.1.1.27), encoded by peg.3603.

One-carbon metabolism by tetrahydropterines
- H2O + 10-Formyltetrahydrofolate → Formate + H+ + Tetrahydrofolate in the cytosol. 10-Formyltetrahydrofolate amidohydrolase (EC 3.5.1.10), encoded by peg.5127.
- ATP + 5-Formyltetrahydrofolate → ADP + Phosphate + 5-10-Methenyltetrahydrofolate in the cytosol. 5-Formyltetrahydrofolate cyclo-ligase (ADP-forming) (EC 6.3.3.2), encoded by peg.2917.

N-linked Glycosylation in Bacteria
- UDP-glucose ⇌ UDP-galactose in the cytosol. UDPglucose 4-epimerase (EC 5.1.3.2), encoded by (peg.2707) or (peg.3092) or (peg.4945).

Fructooligosaccharides(FOS) and Raffinose Utilization
- H2O + Melibiose ⇌ D-Glucose + Galactose in the cytosol. alpha-D-Glucoside glucohydrolase (EC 3.2.1.22), encoded by peg.3494.

Phenylalanine synthesis
- H+ + Prephenate → H2O + CO2 + Phenylpyruvate in the cytosol. Prephenate hydro-lyase (decarboxylating) (EC 4.2.1.91), encoded by (peg.5431) or (peg.777).

Catechol branch of beta-ketoadipate pathway
- H2O + 3-oxoadipate-enol-lactone → H+ + 3-Oxoadipate in the cytosol. 4-Carboxymethylbut-3-en-4-olide enol-lactonohydrolase (EC 3.1.1.24), encoded by peg.634.

D-gluconate and ketogluconates metabolism
- ATP + GLCN ⇌ ADP + 6-Phospho-D-gluconate in the cytosol. ATP:D-Gluconate 6-phosphotransferase (EC 2.7.1.12), encoded by peg.129.

Glutathione synthesis
- ATP + L-Glutamate + L-Cysteine → ADP + Phosphate + H+ + gamma-Glutamylcysteine in the cytosol. L-Glutamate:L-cysteine gamma-ligase (ADP-forming) (EC 6.3.2.2), encoded by peg.2862.
- ATP + Glycine + gamma-Glutamylcysteine → ADP + Phosphate + GSH + H+ in the cytosol. gamma-L-Glutamyl-L-cysteine:glycine ligase (ADP-forming) (EC 6.3.2.3), encoded by (peg.3359) or (peg.5311).

Serine-glyoxylate cycle
- Pyruvate + L-Serine ⇌ L-Alanine + Hydroxypyruvate in the cytosol. L-Serine:pyruvate aminotransferase (EC 2.6.1.51), encoded by peg.3025.

Trehalose Uptake and Utilization
- H2O + Trehalose 6-phosphate ⇌ D-Glucose + D-glucose-6-phosphate in the cytosol. alpha,alpha-Trehalose-6-phosphate phosphoglucohydrolase (EC 3.2.1.93), encoded by peg.964.

Propanediol utilization
- Phosphate + H+ + Propionyl-CoA ⇌ CoA + Propionyl phosphate in the cytosol. acetyl-CoA:phosphate acetyltransferase (EC 2.3.1.8), encoded by peg.2202.

tRNA processing
- Uracil + ribose-5-phosphate ⇌ H2O + Pseudouridine 5'-phosphate in the cytosol. Uracil hydro-lyase (adding D-ribose 5-phosphate) (EC 4.2.1.70), encoded by (peg.1295 and peg.1336 and peg.2991 and peg.781) or (peg.2493 and peg.2774).

Succinate dehydrogenase
- FAD + Succinate ⇌ Fumarate + FADH2 in the cytosol. Succinate:(acceptor) oxidoreductase (EC 1.3.99.1), encoded by (peg.1096 and peg.1097 and peg.1098 and peg.5064) or (peg.3164 and peg.3165 and peg.3166 and peg.5071).

D-galactarate, D-glucarate and D-glycerate catabolism
- NAD + Glycerate ⇌ NADH + H+ + Tartronate semialdehyde in the cytosol. (R)-Glycerate:NAD+ oxidoreductase (EC 1.1.1.60), encoded by peg.3775.

Entner-Doudoroff Pathway
- H2O + 6-phospho-D-glucono-1-5-lactone ⇌ H+ + 6-Phospho-D-gluconate in the cytosol. 6-Phospho-D-glucono-1,5-lactone lactonohydrolase (EC 3.1.1.31), encoded by peg.5165.

Terminal cytochrome C oxidases
- O2 + 4 H+ + 4 Cytochrome c2+ ⇌ 2 H2O + 4 Cytochrome c3+ in the cytosol. Ferrocytochrome-c:oxygen oxidoreductase (EC 1.9.3.1), encoded by (peg.1739 and peg.1740 and peg.1741 and peg.1742) or (peg.4440 and peg.4442 and peg.4443).

Glyoxylate Synthesis
- Isocitrate ⇌ Succinate + Glyoxalate in the cytosol. Isocitrate glyoxylate-lyase (EC 4.1.3.1), encoded by peg.5089.